One subsystem of blankName (saracardoso/Metabolic_Models), a genome-scale metabolic model of Homo sapiens: 27 reactions and 12 genes.

1. MAR04160, EC 3.5.4.16
   GTP + H2O -> 6-[(1S,2R)-1,2-dihydroxy-3-triphosphooxypropyl]-7,8-dihydropterin + formate + H+  (cytosol)
   Genes: GCH1
   Evidence: PMID 10727395
   KEGG R00424; MetaNetX MNXR100453

2. MAR04163, EC 4.2.3.12
   6-[(1S,2R)-1,2-dihydroxy-3-triphosphooxypropyl]-7,8-dihydropterin -> 6-pyruvoyltetrahydropterin + triphosphate  (cytosol)
   Genes: PTS
   Evidence: PMID 7493990
   KEGG R04286; MetaNetX MNXR103331

3. MAR04165, EC 1.1.1.153
   6-pyruvoyltetrahydropterin + 2 H+ + 2 NADPH <-> 2 NADP+ + tetrahydrobiopterin  (cytosol)
   Genes: SPR
   KEGG R08208

4. MAR04523, EC 1.5.1.34
   dihydrobiopterin + H+ + NADPH <-> NADP+ + tetrahydrobiopterin  (cytosol)
   Genes: QDPR
   Evidence: PMID 7317032
   KEGG R01794; MetaNetX MNXR105334, MNXR107173

5. L-Tryptophan, Tetrahydrobiopterin:Oxygen Oxidoreductase (5-Hydroxylating), EC 1.14.16.4
   O2 + tetrahydrobiopterin + tryptophan -> 5-hydroxy-L-tryptophan + dihydrobiopterin + H2O  (cytosol)
   Genes: TPH1 or TPH2 Closed in the default model.

6. MAR08740
   5-methyl-THF + dihydrobiopterin -> 5,10-methylene-THF + H+ + tetrahydrobiopterin  (cytosol)
   MetaNetX MNXR97459 Closed in the default model.

7. MAR04166, EC 1.1.1.153, 1.1.1.220
   6-pyruvoyltetrahydropterin + H+ + NADPH -> 6-lactoyl-5,6,7,8-tetrahydropterin + NADP+  (cytosol)
   Genes: SPR
   Evidence: PMID 1883349, 2511841
   KEGG R04285; MetaNetX MNXR105367 Closed in the default model.

8. MAR04167, EC 1.1.1.153
   6-lactoyl-5,6,7,8-tetrahydropterin + H+ + NADPH -> NADP+ + tetrahydrobiopterin  (cytosol)
   Genes: SPR
   Evidence: PMID 1883349
   KEGG R01813; MetaNetX MNXR105336 Closed in the default model.

9. MAR04816, EC 3.1.3.1
   6-[(1S,2R)-1,2-dihydroxy-3-triphosphooxypropyl]-7,8-dihydropterin + 3 H2O -> dihydroneopterin + 2 H+ + 3 Pi  (cytosol)
   Genes: ALPL or ALPP or ALPG or ALPI
   Evidence: PMID 1730777
   KEGG R04620; MetaNetX MNXR95665 Closed in the default model.

10. MAR04817, EC 3.5.4.16
   2,5-diamino-6-(5-triphosphoryl-3,4-trihydroxy-2-oxopentyl)-amino-4-oxopyrimidine <-> 6-[(1S,2R)-1,2-dihydroxy-3-triphosphooxypropyl]-7,8-dihydropterin + H2O  (cytosol)
   Genes: GCH1
   Evidence: PMID 10727395
   KEGG R04639; MetaNetX MNXR105370

11. MAR04833, EC 3.5.4.16
   2,5-diaminopyrimidine nucleoside triphosphate + formate + H+ <-> formamidopyrimidine nucleoside triphosphate + H2O  (cytosol)
   Genes: GCH1
   Evidence: PMID 10727395
   KEGG R05046; MetaNetX MNXR105382

12. MAR04162, EC 3.5.4.16
   GTP + H2O -> 6-[(1S,2R)-1,2-dihydroxy-3-triphosphooxypropyl]-7,8-dihydropterin + formate + H+  (nucleus)
   Genes: GCH1
   Evidence: PMID 10727395
   KEGG R00424; MetaNetX MNXR100453

13. MAR04818, EC 3.5.4.16
   2,5-diamino-6-(5-triphosphoryl-3,4-trihydroxy-2-oxopentyl)-amino-4-oxopyrimidine <-> 6-[(1S,2R)-1,2-dihydroxy-3-triphosphooxypropyl]-7,8-dihydropterin + H2O  (nucleus)
   Genes: GCH1
   Evidence: PMID 10727395
   KEGG R04639; MetaNetX MNXR105370

14. MAR08738, EC 4.2.3.12
   6-[(1S,2R)-1,2-dihydroxy-3-triphosphooxypropyl]-7,8-dihydropterin -> 6-pyruvoyltetrahydropterin + triphosphate  (nucleus)
   Genes: PTS
   KEGG R04286; MetaNetX MNXR103331

15. MAR08739, EC 1.1.1.153
   6-pyruvoyltetrahydropterin + 2 H+ + 2 NADPH -> 2 NADP+ + tetrahydrobiopterin  (nucleus)
   Genes: SPR
   KEGG R08208; MetaNetX MNXR104500

16. MAR04834, EC 3.5.4.16
   2,5-diaminopyrimidine nucleoside triphosphate + formate + H+ <-> formamidopyrimidine nucleoside triphosphate + H2O  (nucleus)
   Genes: GCH1
   Evidence: PMID 10727395
   KEGG R05046; MetaNetX MNXR105382

17. MAR04169, EC 3.5.4.16
   GTP + H2O -> formamidopyrimidine nucleoside triphosphate  (cytosol)
   Genes: GCH1
   Evidence: PMID 10727395
   KEGG R00428; MetaNetX MNXR105308

18. MAR04170, EC 3.5.4.16
   GTP + H2O -> formamidopyrimidine nucleoside triphosphate  (nucleus)
   Genes: GCH1
   Evidence: PMID 10727395
   KEGG R00428; MetaNetX MNXR105308

19. MAR04539, EC 4.2.1.96
   4alpha-hydroxytetrahydrobiopterin <-> H2O + O2-4a-cyclic-tetrahydrobiopterin  (cytosol)
   Genes: PCBD2 or PCBD1
   Evidence: PMID 10727395, 8921004, 10727395, 10727395, 10727395
   MetaNetX MNXR103536

20. MAR04541, EC 4.2.1.96
   O2-4a-cyclic-tetrahydrobiopterin <-> quinonoid dihydrobiopterin  (cytosol)
   Genes: PCBD2 or PCBD1
   MetaNetX MNXR103715

21. MAR04543, EC 4.2.1.96
   4alpha-hydroxytetrahydrobiopterin <-> H2O + quinonoid dihydrobiopterin  (cytosol)
   Genes: PCBD2 or PCBD1
   Evidence: PMID 1988938, 1355046, 10727395
   KEGG R04734; MetaNetX MNXR103474

22. MAR04540, EC 4.2.1.96
   4alpha-hydroxytetrahydrobiopterin <-> H2O + O2-4a-cyclic-tetrahydrobiopterin  (nucleus)
   Genes: PCBD2 or PCBD1
   Evidence: PMID 10727395, 8921004, 10727395, 10727395, 10727395
   MetaNetX MNXR103536

23. MAR04542, EC 4.2.1.96
   O2-4a-cyclic-tetrahydrobiopterin <-> quinonoid dihydrobiopterin  (nucleus)
   Genes: PCBD2 or PCBD1
   Evidence: PMID 8921004
   MetaNetX MNXR103715

24. MAR04544, EC 4.2.1.96
   4alpha-hydroxytetrahydrobiopterin <-> H2O + quinonoid dihydrobiopterin  (nucleus)
   Genes: PCBD2 or PCBD1
   Evidence: PMID 1988938, 1355046, 10727395
   KEGG R04734; MetaNetX MNXR103474

25. MAR04835, EC 3.5.4.16
   2,5-diamino-6-(5-triphosphoryl-3,4-trihydroxy-2-oxopentyl)-amino-4-oxopyrimidine <-> 2,5-diaminopyrimidine nucleoside triphosphate  (cytosol)
   Genes: GCH1
   Evidence: PMID 10727395
   KEGG R05048; MetaNetX MNXR105383

26. MAR04836, EC 3.5.4.16
   2,5-diamino-6-(5-triphosphoryl-3,4-trihydroxy-2-oxopentyl)-amino-4-oxopyrimidine <-> 2,5-diaminopyrimidine nucleoside triphosphate  (nucleus)
   Genes: GCH1
   Evidence: PMID 10727395
   KEGG R05048; MetaNetX MNXR105383

27. MAR08538, EC 4.2.1.96
   4alpha-hydroxytetrahydrobiopterin -> dihydrobiopterin + H2O  (cytosol)
   Genes: PCBD2 or PCBD1
   KEGG R04734; MetaNetX MNXR104802

Subsystem: Biopterin metabolism